Path2Models BMID000000142550: Reactions with no subsystem
Organism: Lactobacillus rhamnosus ATCC 8530
11 reactions and 20 genes.

- AH2 + fumarate(2-) <=> succinate(2-) + an oxidized electron acceptor in the intracellular. succinate:acceptor oxidoreductase (EC 1.3.99.1), encoded by LRHK_437.
- citrate <=> acetate + oxaloacetate in the intracellular. citrate oxaloacetate-lyase (forming acetate from the pro-S carboxymethyl group of citrate) (EC 4.1.3.6), encoded by LRHK_1900 or LRHK_1901 or LRHK_1902.
- H(+) + thioredoxin + trioxidosulfanidosulfate(1-) + O-acetyl-L-serine zwitterion <=> thioredoxin disulfide + acetate + L-cysteine zwitterion + HSO(3)(-) in the intracellular. O3-acetyl-L-serine:thiosulfate 2-amino-2-carboxyethyltransferase (reducing, L-cysteine-forming) (EC 2.5.1.47, 2.5.1.49, 4.2.99.8), encoded by LRHK_2614 or LRHK_566.
- H2O + cystathionine <=> homocysteine zwitterion + NH4(+) + pyruvate in the intracellular. Cystathionine L-homocysteine-lyase (deaminating) (EC 4.4.1.8), encoded by LRHK_2613 or LRHK_346 or LRHK_475 or LRHK_570 or LRHK_885.
- pyruvate + 2-Hydroxyethyl-ThPP <=> H(+) + 2-acetyllactate + Thiamine diphosphate in the intracellular. 2-Acetolactate pyruvate-lyase (carboxylating) (EC 2.2.1.6), encoded by LRHK_1881.
- CoA + pyruvate + NAD(+) <=> NADH(2-) + CO(2) + acetyl-CoA(4-) in the intracellular. pyruvate:NAD+ 2-oxidoreductase (CoA-acetylating) (EC 1.2.1.-, 1.2.1.51, 1.2.4.1, 1.8.1.4, 2.3.1.12), encoded by LRHK_1310 or LRHK_1311 or LRHK_1312 or LRHK_1313.
- acetyl-CoA(4-) + Carboxybiotin-carboxyl-carrier protein <=> malonyl-CoA(5-) + Holo-[carboxylase] in the intracellular. Acetyl-CoA:carbon-dioxide ligase (ADP-forming) (EC 6.4.1.2), encoded by LRHK_2108 or LRHK_2109 or LRHK_2110 or LRHK_2112.
- ATP + bicarbonate + Holo-[carboxylase] <=> Carboxybiotin-carboxyl-carrier protein + ADP + phosphate in the intracellular. biotin-carboxyl-carrier-protein:carbon-dioxide ligase (ADP-forming) (EC 6.3.4.14), encoded by LRHK_2110 or LRHK_2108 or LRHK_2109 or LRHK_2112.
- CoA + 2-oxoglutarate + NAD(+) <=> NADH(2-) + CO(2) + succinyl-CoA(5-) in the intracellular. 2-Oxoglutarate dehydrogenase complex (EC 1.2.1.52, 1.2.4.2, 1.8.1.4, 2.3.1.61), encoded by LRHK_1313.
- 2 H(+) + 2-oxoglutarate + Enzyme N6-(lipoyl)lysine <=> CO(2) + [Dihydrolipoyllysine-residue succinyltransferase] S-succinyldihydrolipoyllysine in the intracellular. 2-oxoglutarate:[dihydrolipoyllysine-residue succinyltransferase]-lipoyllysine 2-oxidoreductase (decarboxylating, acceptor-succinylating) (EC 1.2.4.2), encoded by LRHK_1313.
- glycine + L-tyrosine zwitterion + L-aspartate(1-) + L-lysinium(1+) + L-threonine zwitterion + L-isoleucine zwitterion + L-leucine zwitterion + L-valine zwitterion + L-argininium(1+) + L-asparagine zwitterion + glutamate(1-) + L-glutamine zwitterion + L-proline + L-histidine zwitterion + L-alanine zwitterion + L-serine + L-cysteine zwitterion + L-methionine zwitterion + L-phenylalanine + L-tryptophan zwitterion + AMP + GMP(3-) + CMP + UMP(2-) + dAMP + dGMP(2-) + dCMP(2-) + dTMP + glycogen + ATP => ADP + phosphate + biomass in the biomass. BIOMASS_REACTION, no gene assigned.